153721.0 (lanl/friendlyNets): Cysteine and methionine metabolism
Organism: Sporocytophaga myxococcoides
18 reactions and 19 genes.
The model file names no subsystems; reactions are grouped by the subsystem or pathway that their identifiers have in BiGG, VMH, KEGG or MetaCyc, so a group may be only a fragment of its pathway.

reaction | equation | compartment | EC | gene rule | PMID
rxn00423_c0: acetyl-CoA:L-serine O-acetyltransferase | Acetyl-CoA + L-Serine => CoA + O-Acetyl-L-serine | cytosol | 2.3.1.30 | GAL85896.1 or GAL85288.1 | -
rxn00649_c0: O3-acetyl-L-serine:hydrogen-sulfide 2-amino-2-carboxyethyltransferase | H2S + O-Acetyl-L-serine => Acetate + L-Cysteine | cytosol | 2.5.1.47, 2.5.1.65 | GAL85289.1 | -
rxn00566_c0: L-Cysteine hydrogen-sulfide-lyase (deaminating; pyruvate-forming) | H2O + L-Cysteine => NH3 + Pyruvate + H+ + H2S | cytosol | 4.1.99.1, 4.4.1.1, 4.4.1.28 | GAL86479.1 | -
rxn05957_c0: O4-succinyl-L-homoserine:hydrogen sulfide S-(3-amino-3-carboxypropyl)transferase | O-Succinyl-L-homoserine + H2S => Succinate + Homocysteine | cytosol | 2.5.1.-, 2.5.1.48 | GAL85476.1 or GAL86470.1 | -
rxn15395_c0: O-Succinyl-L-homoserine succinate-lyase (adding cysteine) | L-Cysteine + O-Succinyl-L-homoserine <=> Succinate + H+ + (2R)-2-azaniumyl-4-{[(2R)-2-azaniumyl-2-carboxylatoethyl]sulfanyl}butanoate | cytosol | 2.5.1.48, 4.2.99.9 | GAL85476.1 or GAL86470.1 | -
rxn03052_c0: 5-Methyltetrahydropteroyltri-L-glutamate:L-homocysteine S-methyltransferase | Homocysteine + 5-Methyltetrahydropteroyltri-L-glutamate <=> L-Methionine + Tetrahydropteroyltri-L-glutamate | cytosol | 2.1.1.14 | GAL85597.1 | -
rxn00126_c0: ATP:L-methionine S-adenosyltransferase | H2O + ATP + L-Methionine => Phosphate + PPi + S-Adenosyl-L-methionine + H+ | cytosol | 2.5.1.6 | GAL87614.1 | -
rxn00127_c0: S-adenosyl-L-methionine carboxy-lyase [(5-deoxy-5-adenosyl)(3-aminopropyl)methylsulfonium-forming] | S-Adenosyl-L-methionine + H+ => CO2 + S-Adenosylmethioninamine | cytosol | 4.1.1.50 | GAL84318.1 | -
rxn01406_c0: S-Adenosylmethioninamine:putrescine 3-aminopropyltransferase | S-Adenosylmethioninamine + Putrescine => Spermidine + H+ + 5-Methylthioadenosine | cytosol | 2.5.1.16 | GAL84314.1 | -
rxn01021_c0: Methylthioadenosine methylthioribohydrolase | 5-Methylthioadenosine + H2O <=> Adenine + 5-Methylthio-D-ribose | cytosol | 3.2.2.16, 3.2.2.9 | GAL82908.1 and GAL82908.1 | -
rxn00143_c0: S-Adenosyl-L-homocysteine homocysteinylribohydrolase | H2O + S-Adenosyl-homocysteine <=> S-Ribosylhomocysteine + Adenine | cytosol | 3.2.2.9 | GAL82908.1 | -
rxn06077_c0: L-methionine:oxidized-thioredoxin S-oxidoreductase | H2O + L-Methionine + trdox <=> L-Methionine S-oxide + trdrd | cytosol | 1.8.4.13, 1.8.4.14 | GAL85866.1 or GAL84717.1 | -
rxn06078_c0: O-acetyl-L-homoserine acetate-lyase (L-homocysteine forming) | O-Acetyl-L-homoserine + H2S2O3 + trdrd => Acetate + H+ + Sulfite + Homocysteine + trdox | cytosol | - | GAL85476.1 or GAL86470.1 | -
rxn00693_c0: 5-Methyltetrahydrofolate:L-homocysteine S-methyltransferase | Homocysteine + 5-Methyltetrahydrofolate <=> L-Methionine + Tetrahydrofolate | cytosol | 2.1.1.13 | GAL85008.1 | -
rxn00141_c0: S-Adenosyl-L-homocysteine hydrolase | H2O + S-Adenosyl-homocysteine <=> Homocysteine + Adenosine | cytosol | 3.3.1.1 | GAL84085.1 | -
rxn00952_c0: O-acetyl-L-homoserine:hydrogen sulfide S-(3-amino-3-carboxypropyl)transferase | H2S + O-Acetyl-L-homoserine => Acetate + Homocysteine | cytosol | 2.5.1.49, 4.2.99.10 | GAL85476.1 or GAL86470.1 | -
rxn00647_c0: L-Cysteine:2-oxoglutarate aminotransferase | 2-Oxoglutarate + L-Cysteine <=> Mercaptopyruvate + L-Glutamate | cytosol | 2.6.1.1, 2.6.1.3 | GAL82813.1 or GAL83899.1 or GAL82808.1 | -
rxn01303_c0: Acetyl-CoA:L-homoserine O-acetyltransferase | Acetyl-CoA + L-Homoserine => CoA + O-Acetyl-L-homoserine | cytosol | 2.3.1.31 | GAL87209.1 | -